A KEGG organism pathway
Organism: Massilia forsythiae (Prokaryotes > Bacteria > Betaproteobacteria > Massilia)
The steps and any description are KEGG's general ones. This genome's genes are matched to them by orthology.
Only part of this genome's gene assignments is listed here. (part 1 of 8)

## Reaction sequence 1 (genes listed for only part of it)
Step 1: GTP <=> Formamidopyrimidine nucleoside triphosphate. GTP + H2O <=> Formamidopyrimidine nucleoside triphosphate (R00428, EC 3.5.4.16). Catalysed by GTP cyclohydrolase IA: folE (HH212_09370).
Step 2: Formamidopyrimidine nucleoside triphosphate <=> 2,5-Diaminopyrimidine nucleoside triphosphate. Formamidopyrimidine nucleoside triphosphate + H2O <=> 2,5-Diaminopyrimidine nucleoside triphosphate + Formate (R05046, EC 3.5.4.16). Catalysed by GTP cyclohydrolase IA: folE.
Step 3: 2,5-Diaminopyrimidine nucleoside triphosphate <=> 2,5-Diamino-6-(5'-triphosphoryl-3',4'-trihydroxy-2'-oxopentyl)-amino-4-oxopyrimidine (R05048, EC 3.5.4.16). Catalysed by GTP cyclohydrolase IA: folE.
Step 4: 2,5-Diamino-6-(5'-triphosphoryl-3',4'-trihydroxy-2'-oxopentyl)-amino-4-oxopyrimidine <=> 7,8-Dihydroneopterin 3'-triphosphate. 7,8-Dihydroneopterin 3'-triphosphate + H2O <=> 2,5-Diamino-6-(5'-triphosphoryl-3',4'-trihydroxy-2'-oxopentyl)-amino-4-oxopyrimidine (R04639, EC 3.5.4.16). Catalysed by GTP cyclohydrolase IA: folE.
Step 5: 7,8-Dihydroneopterin 3'-triphosphate <=> Dihydroneopterin phosphate. 7,8-Dihydroneopterin 3'-triphosphate + H2O <=> Dihydroneopterin phosphate + Diphosphate (R04638, EC 3.6.1.67). Catalysed by dihydroneopterin triphosphate diphosphatase: nudB (HH212_05775).
Step 6: Dihydroneopterin phosphate <=> 7,8-Dihydroneopterin. Reaction R04621.
  Alternative to steps 5-6: 7,8-Dihydroneopterin 3'-triphosphate <=> 7,8-Dihydroneopterin. 7,8-Dihydroneopterin 3'-triphosphate + 3 H2O <=> 7,8-Dihydroneopterin + 3 Orthophosphate (R04620, EC 3.1.3.1). Catalysed by alkaline phosphatase D: HH212_09790.
Step 7: 7,8-Dihydroneopterin <=> 6-(Hydroxymethyl)-7,8-dihydropterin. 7,8-Dihydroneopterin <=> Glycolaldehyde + 6-(Hydroxymethyl)-7,8-dihydropterin (R03504, EC 4.1.2.25). Catalysed by 7,8-dihydroneopterin aldolase/epimerase/oxygenase: HH212_06750.
Step 8: 6-(Hydroxymethyl)-7,8-dihydropterin <=> 6-Hydroxymethyl-7,8-dihydropterin diphosphate. ATP + 6-(Hydroxymethyl)-7,8-dihydropterin <=> AMP + 6-Hydroxymethyl-7,8-dihydropterin diphosphate (R03503, EC 2.7.6.3). Catalysed by 2-amino-4-hydroxy-6-hydroxymethyldihydropteridine diphosphokinase: folK (HH212_10625).
Step 9: From the product of step 7: 6-(Hydroxymethyl)-7,8-dihydropterin <=> Dihydropteroate. 6-(Hydroxymethyl)-7,8-dihydropterin + 4-Aminobenzoate <=> Dihydropteroate + H2O (R03066, EC 2.5.1.15). Catalysed by dihydropteroate synthase: folP (HH212_25200).
Step 10: From the product of step 8: 6-Hydroxymethyl-7,8-dihydropterin diphosphate <=> Dihydropteroate. 6-Hydroxymethyl-7,8-dihydropterin diphosphate + 4-Aminobenzoate <=> Diphosphate + Dihydropteroate (R03067, EC 2.5.1.15). Catalysed by dihydropteroate synthase: folP.
Step 11: Dihydropteroate <=> Dihydrofolate. ATP + Dihydropteroate + L-Glutamate <=> ADP + Orthophosphate + Dihydrofolate (R02237, EC 6.3.2.12, 6.3.2.17). Catalysed by dihydrofolate synthase / folylpolyglutamate synthase: folC (HH212_14790).
Step 12: Dihydrofolate <=> Tetrahydrofolate. Tetrahydrofolate + NAD+ <=> Dihydrofolate + NADH + H+ (R00936, EC 1.5.1.3). Catalysed by dihydrofolate reductase: HH212_23155. Alternatively: Tetrahydrofolate + NADP+ <=> Dihydrofolate + NADPH + H+ (R00939, EC 1.5.1.3). Catalysed by dihydrofolate reductase: HH212_23155.

## Reaction sequence 2
Step 1: 5-Phospho-alpha-D-ribose 1-diphosphate + L-Glutamine <=> 5-Phosphoribosylamine. 5-Phosphoribosylamine + Diphosphate + L-Glutamate <=> L-Glutamine + 5-Phospho-alpha-D-ribose 1-diphosphate + H2O (R01072, EC 2.4.2.14). Catalysed by amidophosphoribosyltransferase: purF (HH212_14805).
Step 2: 5-Phosphoribosylamine <=> 5'-Phosphoribosylglycinamide. ATP + 5-Phosphoribosylamine + Glycine <=> ADP + Orthophosphate + 5'-Phosphoribosylglycinamide (R04144, EC 6.3.4.13). Catalysed by phosphoribosylamine---glycine ligase: purD (HH212_12440).
Step 3: 5'-Phosphoribosylglycinamide <=> 5'-Phosphoribosyl-N-formylglycinamide. 10-Formyltetrahydrofolate + 5'-Phosphoribosylglycinamide <=> Tetrahydrofolate + 5'-Phosphoribosyl-N-formylglycinamide (R04325, EC 2.1.2.2). Catalysed by phosphoribosylglycinamide formyltransferase 1: HH212_13040. Alternatively: Formate + ATP + 5'-Phosphoribosylglycinamide <=> ADP + Orthophosphate + 5'-Phosphoribosyl-N-formylglycinamide (R06974, EC 6.3.1.21). Catalysed by phosphoribosylglycinamide formyltransferase 2: purT (HH212_15590).
Step 4: 5'-Phosphoribosyl-N-formylglycinamide <=> 2-(Formamido)-N1-(5'-phosphoribosyl)acetamidine. ATP + 5'-Phosphoribosyl-N-formylglycinamide + L-Glutamine + H2O <=> ADP + Orthophosphate + 2-(Formamido)-N1-(5'-phosphoribosyl)acetamidine + L-Glutamate (R04463, EC 6.3.5.3). Catalysed by phosphoribosylformylglycinamidine synthase: purL (HH212_22140).
Step 5: 2-(Formamido)-N1-(5'-phosphoribosyl)acetamidine <=> Aminoimidazole ribotide. ATP + 2-(Formamido)-N1-(5'-phosphoribosyl)acetamidine <=> ADP + Orthophosphate + Aminoimidazole ribotide (R04208, EC 6.3.3.1). Catalysed by phosphoribosylformylglycinamidine cyclo-ligase: purM (HH212_10645).
Step 6: Aminoimidazole ribotide <=> 5-Carboxyamino-1-(5-phospho-D-ribosyl)imidazole. ATP + Aminoimidazole ribotide + HCO3- <=> ADP + Orthophosphate + 5-Carboxyamino-1-(5-phospho-D-ribosyl)imidazole (R07404, EC 6.3.4.18). Catalysed by 5-(carboxyamino)imidazole ribonucleotide synthase: HH212_10780.
Step 7: 5-Carboxyamino-1-(5-phospho-D-ribosyl)imidazole <=> 1-(5-Phospho-D-ribosyl)-5-amino-4-imidazolecarboxylate (R07405, EC 5.4.99.18). Catalysed by 5-(carboxyamino)imidazole ribonucleotide mutase: purE (HH212_10775).
Step 8: 1-(5-Phospho-D-ribosyl)-5-amino-4-imidazolecarboxylate <=> 1-(5'-Phosphoribosyl)-5-amino-4-(N-succinocarboxamide)-imidazole. ATP + 1-(5-Phospho-D-ribosyl)-5-amino-4-imidazolecarboxylate + L-Aspartate <=> ADP + Orthophosphate + 1-(5'-Phosphoribosyl)-5-amino-4-(N-succinocarboxamide)-imidazole (R04591, EC 6.3.2.6). Catalysed by phosphoribosylaminoimidazole-succinocarboxamide synthase: HH212_10770.
Step 9: 1-(5'-Phosphoribosyl)-5-amino-4-(N-succinocarboxamide)-imidazole <=> 1-(5'-Phosphoribosyl)-5-amino-4-imidazolecarboxamide. 1-(5'-Phosphoribosyl)-5-amino-4-(N-succinocarboxamide)-imidazole <=> Fumarate + 1-(5'-Phosphoribosyl)-5-amino-4-imidazolecarboxamide (R04559, EC 4.3.2.2). Catalysed by adenylosuccinate lyase: purB (HH212_10090).
Step 10: 1-(5'-Phosphoribosyl)-5-amino-4-imidazolecarboxamide <=> 1-(5'-Phosphoribosyl)-5-formamido-4-imidazolecarboxamide. 10-Formyltetrahydrofolate + 1-(5'-Phosphoribosyl)-5-amino-4-imidazolecarboxamide <=> Tetrahydrofolate + 1-(5'-Phosphoribosyl)-5-formamido-4-imidazolecarboxamide (R04560, EC 2.1.2.3). Catalysed by phosphoribosylaminoimidazolecarboxamide formyltransferase / IMP cyclohydrolase: purH (HH212_04170).
Step 11: 1-(5'-Phosphoribosyl)-5-formamido-4-imidazolecarboxamide <=> IMP. IMP + H2O <=> 1-(5'-Phosphoribosyl)-5-formamido-4-imidazolecarboxamide (R01127, EC 3.5.4.10). Catalysed by phosphoribosylaminoimidazolecarboxamide formyltransferase / IMP cyclohydrolase: purH.

## Reaction sequence 3
Step 1: Acetyl-CoA + Oxaloacetate <=> Citrate. Citrate + CoA <=> Acetyl-CoA + H2O + Oxaloacetate (R00351, EC 2.3.3.1, 2.3.3.5). Catalysed by citrate synthase: gltA (HH212_15255); 2-methylcitrate synthase: prpC (HH212_00715).
Step 2: Citrate <=> Isocitrate. Citrate <=> cis-Aconitate + H2O (R01325, EC 4.2.1.3). Catalysed by aconitate hydratase: acnA (HH212_15205). Then: Isocitrate <=> cis-Aconitate + H2O (R01900, EC 4.2.1.3). Catalysed by aconitate hydratase: acnA. Alternatively: Citrate <=> Isocitrate (R01324, EC 4.2.1.3). Catalysed by aconitate hydratase: acnA.
Step 3: Isocitrate <=> 2-Oxoglutarate. Isocitrate + NADP+ <=> Oxalosuccinate + NADPH + H+ (R01899, EC 1.1.1.42). Catalysed by isocitrate dehydrogenase: icd (HH212_00765), HH212_08290. Then: Oxalosuccinate <=> 2-Oxoglutarate + CO2 (R00268, EC 1.1.1.42). Catalysed by isocitrate dehydrogenase: icd, HH212_08290. Alternatively: Isocitrate + NADP+ <=> 2-Oxoglutarate + CO2 + NADPH + H+ (R00267, EC 1.1.1.42). Catalysed by isocitrate dehydrogenase: icd, HH212_08290.
Step 4: 2-Oxoglutarate + Enzyme N6-(lipoyl)lysine => [Dihydrolipoyllysine-residue succinyltransferase] S-succinyldihydrolipoyllysine. 2-Oxoglutarate + Thiamin diphosphate <=> 3-Carboxy-1-hydroxypropyl-ThPP + CO2 (R00621, EC 1.2.4.2). Catalysed by 2-oxoglutarate dehydrogenase E1 component: HH212_15355. Then: 3-Carboxy-1-hydroxypropyl-ThPP + Enzyme N6-(lipoyl)lysine <=> [Dihydrolipoyllysine-residue succinyltransferase] S-succinyldihydrolipoyllysine + Thiamin diphosphate (R03316, EC 1.2.4.2). Catalysed by 2-oxoglutarate dehydrogenase E1 component: HH212_15355. Alternatively: 2-Oxoglutarate + Enzyme N6-(lipoyl)lysine <=> [Dihydrolipoyllysine-residue succinyltransferase] S-succinyldihydrolipoyllysine + CO2 (R01700, EC 1.2.4.2). Catalysed by 2-oxoglutarate dehydrogenase E1 component: HH212_15355.
Step 5: [Dihydrolipoyllysine-residue succinyltransferase] S-succinyldihydrolipoyllysine => Succinyl-CoA + Enzyme N6-(dihydrolipoyl)lysine. Succinyl-CoA + Enzyme N6-(dihydrolipoyl)lysine <=> CoA + [Dihydrolipoyllysine-residue succinyltransferase] S-succinyldihydrolipoyllysine (R02570, EC 2.3.1.61). Catalysed by 2-oxoglutarate dehydrogenase E2 component (dihydrolipoamide succinyltransferase): odhB (HH212_15360).
Step 6: Enzyme N6-(dihydrolipoyl)lysine <=> Enzyme N6-(lipoyl)lysine. Enzyme N6-(dihydrolipoyl)lysine + NAD+ <=> Enzyme N6-(lipoyl)lysine + NADH + H+ (R07618, EC 1.8.1.4). Catalysed by dihydrolipoyl dehydrogenase: HH212_08915, lpdA (HH212_12890), lpdA (HH212_15370), HH212_21105.
Step 7: Succinyl-CoA <=> Succinate. ATP + Succinate + CoA <=> ADP + Orthophosphate + Succinyl-CoA (R00405, EC 6.2.1.5). Catalysed by succinyl-CoA synthetase alpha subunit: sucD (HH212_10695); succinyl-CoA synthetase beta subunit: sucC (HH212_10690).
Step 8: Succinate <=> Fumarate. Quinone + Succinate <=> Hydroquinone + Fumarate (R02164, EC 1.3.5.1). Catalysed by succinate dehydrogenase flavoprotein subunit: HH212_15240; succinate dehydrogenase iron-sulfur subunit: HH212_15245; succinate dehydrogenase cytochrome b subunit: sdhC (HH212_15230); succinate dehydrogenase membrane anchor subunit: sdhD (HH212_15235).
Step 9: Fumarate <=> (S)-Malate. (S)-Malate <=> Fumarate + H2O (R01082, EC 4.2.1.2). Catalysed by fumarate hydratase, class I: HH212_02170; fumarate hydratase, class II: fumC (HH212_01425).
Step 10: (S)-Malate <=> Oxaloacetate. (S)-Malate + NAD+ <=> Oxaloacetate + NADH + H+ (R00342, EC 1.1.1.37). Catalysed by malate dehydrogenase: HH212_15220, HH212_26800.

## Reaction sequence 4
Step 1: L-Aspartate <=> 4-Phospho-L-aspartate. ATP + L-Aspartate <=> ADP + 4-Phospho-L-aspartate (R00480, EC 2.7.2.4). Catalysed by aspartate kinase: HH212_24860.
Step 2: 4-Phospho-L-aspartate <=> L-Aspartate 4-semialdehyde. L-Aspartate 4-semialdehyde + Orthophosphate + NADP+ <=> 4-Phospho-L-aspartate + NADPH + H+ (R02291, EC 1.2.1.11). Catalysed by aspartate-semialdehyde dehydrogenase: asd (HH212_14745).
Step 3: L-Aspartate 4-semialdehyde <=> (2S,4S)-4-Hydroxy-2,3,4,5-tetrahydrodipicolinate. L-Aspartate 4-semialdehyde + Pyruvate <=> (2S,4S)-4-Hydroxy-2,3,4,5-tetrahydrodipicolinate + H2O (R10147, EC 4.3.3.7). Catalysed by 4-hydroxy-tetrahydrodipicolinate synthase: HH212_14480.
Step 4: (2S,4S)-4-Hydroxy-2,3,4,5-tetrahydrodipicolinate <=> 2,3,4,5-Tetrahydrodipicolinate. 2,3,4,5-Tetrahydrodipicolinate + NAD+ + H2O <=> (2S,4S)-4-Hydroxy-2,3,4,5-tetrahydrodipicolinate + NADH + H+ (R04198, EC 1.17.1.8). Catalysed by 4-hydroxy-tetrahydrodipicolinate reductase: dapB (HH212_10310). Alternatively: 2,3,4,5-Tetrahydrodipicolinate + NADP+ + H2O <=> (2S,4S)-4-Hydroxy-2,3,4,5-tetrahydrodipicolinate + NADPH + H+ (R04199, EC 1.17.1.8). Catalysed by 4-hydroxy-tetrahydrodipicolinate reductase: dapB.
Step 5: 2,3,4,5-Tetrahydrodipicolinate <=> N-Succinyl-2-L-amino-6-oxoheptanedioate. Succinyl-CoA + 2,3,4,5-Tetrahydrodipicolinate + H2O <=> CoA + N-Succinyl-2-L-amino-6-oxoheptanedioate (R04365, EC 2.3.1.117). Catalysed by 2,3,4,5-tetrahydropyridine-2,6-dicarboxylate N-succinyltransferase: dapD (HH212_16420).
Step 6: N-Succinyl-2-L-amino-6-oxoheptanedioate <=> N-Succinyl-LL-2,6-diaminoheptanedioate. N-Succinyl-LL-2,6-diaminoheptanedioate + 2-Oxoglutarate <=> N-Succinyl-2-L-amino-6-oxoheptanedioate + L-Glutamate (R04475, EC 2.6.1.17). Catalysed by N-succinyldiaminopimelate aminotransferase: HH212_16425.
Step 7: N-Succinyl-LL-2,6-diaminoheptanedioate <=> LL-2,6-Diaminoheptanedioate. N-Succinyl-LL-2,6-diaminoheptanedioate + H2O <=> Succinate + LL-2,6-Diaminoheptanedioate (R02734, EC 3.5.1.18). Catalysed by succinyl-diaminopimelate desuccinylase: dapE (HH212_16370).
Step 8: LL-2,6-Diaminoheptanedioate <=> meso-2,6-Diaminoheptanedioate (R02735, EC 5.1.1.7). Catalysed by diaminopimelate epimerase: dapF (HH212_06895).
Step 9: meso-2,6-Diaminoheptanedioate <=> L-Lysine. meso-2,6-Diaminoheptanedioate <=> L-Lysine + CO2 (R00451, EC 4.1.1.20). Catalysed by diaminopimelate decarboxylase: lysA (HH212_06155), HH212_07565.

## Reaction sequence 5
Step 1: GTP <=> 2,5-Diamino-6-(5-phospho-D-ribosylamino)pyrimidin-4(3H)-one. GTP + 4 H2O <=> Formate + 2,5-Diamino-6-(5-phospho-D-ribosylamino)pyrimidin-4(3H)-one + 2 Orthophosphate (R00425, EC 3.5.4.25). Catalysed by GTP cyclohydrolase II: ribA (HH212_16135); 3,4-dihydroxy 2-butanone 4-phosphate synthase / GTP cyclohydrolase II: ribB (HH212_00300).
Step 2: 2,5-Diamino-6-(5-phospho-D-ribosylamino)pyrimidin-4(3H)-one <=> 5-Amino-6-(5'-phosphoribosylamino)uracil. 2,5-Diamino-6-(5-phospho-D-ribosylamino)pyrimidin-4(3H)-one + H2O <=> 5-Amino-6-(5'-phosphoribosylamino)uracil + Ammonia (R03459, EC 3.5.4.26). Catalysed by diaminohydroxyphosphoribosylaminopyrimidine deaminase / 5-amino-6-(5-phosphoribosylamino)uracil reductase: ribD (HH212_00320).
Step 3: 5-Amino-6-(5'-phosphoribosylamino)uracil <=> 5-Amino-6-(5'-phospho-D-ribitylamino)uracil. 5-Amino-6-(5'-phospho-D-ribitylamino)uracil + NADP+ <=> 5-Amino-6-(5'-phosphoribosylamino)uracil + NADPH + H+ (R03458, EC 1.1.1.193). Catalysed by diaminohydroxyphosphoribosylaminopyrimidine deaminase / 5-amino-6-(5-phosphoribosylamino)uracil reductase: ribD.
Step 4: 5-Amino-6-(5'-phospho-D-ribitylamino)uracil <=> 5-Amino-6-(1-D-ribitylamino)uracil. 5-Amino-6-(5'-phospho-D-ribitylamino)uracil + H2O <=> 5-Amino-6-(1-D-ribitylamino)uracil + Orthophosphate (R07280, EC 3.1.3.104). Catalysed by FMN hydrolase / 5-amino-6-(5-phospho-D-ribitylamino)uracil phosphatase: HH212_10285.
Step 5: New starting compound: D-Ribulose 5-phosphate <=> L-3,4-Dihydroxybutan-2-one 4-phosphate. D-Ribulose 5-phosphate <=> L-3,4-Dihydroxybutan-2-one 4-phosphate + Formate (R07281, EC 4.1.99.12). Catalysed by 3,4-dihydroxy 2-butanone 4-phosphate synthase: ribB (HH212_10480); 3,4-dihydroxy 2-butanone 4-phosphate synthase / GTP cyclohydrolase II: ribB.
Step 6: 5-Amino-6-(1-D-ribitylamino)uracil + L-3,4-Dihydroxybutan-2-one 4-phosphate <=> 6,7-Dimethyl-8-(D-ribityl)lumazine. 5-Amino-6-(1-D-ribitylamino)uracil + L-3,4-Dihydroxybutan-2-one 4-phosphate <=> 6,7-Dimethyl-8-(D-ribityl)lumazine + 2 H2O + Orthophosphate (R04457, EC 2.5.1.78). Catalysed by 6,7-dimethyl-8-ribityllumazine synthase: HH212_00295.
Step 7: 6,7-Dimethyl-8-(D-ribityl)lumazine <=> Riboflavin. 2 6,7-Dimethyl-8-(D-ribityl)lumazine <=> Riboflavin + 5-Amino-6-(1-D-ribitylamino)uracil (R00066, EC 2.5.1.9). Catalysed by riboflavin synthase: HH212_00315.
Step 8: Riboflavin <=> FMN. ATP + Riboflavin <=> ADP + FMN (R00549, EC 2.7.1.26). Catalysed by riboflavin kinase / FMN adenylyltransferase: HH212_13260.
Step 9: FMN <=> FAD. ATP + FMN <=> Diphosphate + FAD (R00161, EC 2.7.7.2). Catalysed by riboflavin kinase / FMN adenylyltransferase: HH212_13260.

## Reaction sequence 6 (genes listed for only part of it)
Step 1: 5-Phospho-alpha-D-ribose 1-diphosphate <=> 1-(5-Phospho-D-ribosyl)-ATP. 1-(5-Phospho-D-ribosyl)-ATP + Diphosphate <=> ATP + 5-Phospho-alpha-D-ribose 1-diphosphate (R01071, EC 2.4.2.17). Catalysed by ATP phosphoribosyltransferase: HH212_08810.
Step 2: 1-(5-Phospho-D-ribosyl)-ATP <=> Phosphoribosyl-AMP. 1-(5-Phospho-D-ribosyl)-ATP + H2O <=> Phosphoribosyl-AMP + Diphosphate (R04035, EC 3.6.1.31). Catalysed by phosphoribosyl-ATP pyrophosphohydrolase: HH212_08855.
Step 3: Phosphoribosyl-AMP <=> 5-(5-Phospho-D-ribosylaminoformimino)-1-(5-phosphoribosyl)-imidazole-4-carboxamide. Phosphoribosyl-AMP + H2O <=> 5-(5-Phospho-D-ribosylaminoformimino)-1-(5-phosphoribosyl)-imidazole-4-carboxamide (R04037, EC 3.5.4.19). Catalysed by phosphoribosyl-AMP cyclohydrolase: hisI (HH212_08850).
Step 4: 5-(5-Phospho-D-ribosylaminoformimino)-1-(5-phosphoribosyl)-imidazole-4-carboxamide <=> N-(5'-Phospho-D-1'-ribulosylformimino)-5-amino-1-(5''-phospho-D-ribosyl)-4-imidazolecarboxamide (R04640, EC 5.3.1.16). Catalysed by phosphoribosylformimino-5-aminoimidazole carboxamide ribotide isomerase: hisA (HH212_08840).
Step 5: N-(5'-Phospho-D-1'-ribulosylformimino)-5-amino-1-(5''-phospho-D-ribosyl)-4-imidazolecarboxamide <=> D-erythro-1-(Imidazol-4-yl)glycerol 3-phosphate. N-(5'-Phospho-D-1'-ribulosylformimino)-5-amino-1-(5''-phospho-D-ribosyl)-4-imidazolecarboxamide + L-Glutamine <=> D-erythro-1-(Imidazol-4-yl)glycerol 3-phosphate + 1-(5'-Phosphoribosyl)-5-amino-4-imidazolecarboxamide + L-Glutamate (R04558, EC 4.3.2.10). Catalysed by imidazole glycerol-phosphate synthase subunit HisF: hisF (HH212_08845); imidazole glycerol-phosphate synthase subunit HisH: hisH (HH212_08835).
Step 6: D-erythro-1-(Imidazol-4-yl)glycerol 3-phosphate <=> 3-(Imidazol-4-yl)-2-oxopropyl phosphate. D-erythro-1-(Imidazol-4-yl)glycerol 3-phosphate <=> 3-(Imidazol-4-yl)-2-oxopropyl phosphate + H2O (R03457, EC 4.2.1.19). Catalysed by imidazoleglycerol-phosphate dehydratase: hisB (HH212_08830).
Step 7: 3-(Imidazol-4-yl)-2-oxopropyl phosphate <=> L-Histidinol phosphate. L-Histidinol phosphate + 2-Oxoglutarate <=> 3-(Imidazol-4-yl)-2-oxopropyl phosphate + L-Glutamate (R03243, EC 2.6.1.9). Catalysed by histidinol-phosphate aminotransferase: HH212_01290, HH212_08825.
Step 8: L-Histidinol phosphate <=> L-Histidinol. Reaction R03013.
Step 9: L-Histidinol <=> L-Histidinal. L-Histidinol + NAD+ <=> L-Histidinal + NADH + H+ (R03012, EC 1.1.1.23). Catalysed by histidinol dehydrogenase: hisD (HH212_08815).
Step 10: L-Histidinal <=> L-Histidine. L-Histidinal + H2O + NAD+ <=> L-Histidine + NADH + H+ (R01163, EC 1.1.1.23). Catalysed by histidinol dehydrogenase: hisD.

## Reaction sequence 7
Step 1: Oxaloacetate <=> Phosphoenolpyruvate. GTP + Oxaloacetate <=> GDP + Phosphoenolpyruvate + CO2 (R00431, EC 4.1.1.32). Catalysed by phosphoenolpyruvate carboxykinase (GTP): HH212_09170. Alternatively: ITP + Oxaloacetate <=> IDP + Phosphoenolpyruvate + CO2 (R00726, EC 4.1.1.32). Catalysed by phosphoenolpyruvate carboxykinase (GTP): HH212_09170.
Step 2: Phosphoenolpyruvate <=> 2-Phospho-D-glycerate. 2-Phospho-D-glycerate <=> Phosphoenolpyruvate + H2O (R00658, EC 4.2.1.11). Catalysed by enolase 1/2/3: eno (HH212_14405), eno (HH212_26860).
Step 3: 2-Phospho-D-glycerate <=> 3-Phospho-D-glycerate (R01518, EC 5.4.2.11). Catalysed by 2,3-bisphosphoglycerate-dependent phosphoglycerate mutase: gpmA (HH212_07030), HH212_26865; 2,3-bisphosphoglycerate-dependent phosphoglycerate mutase: HH212_04185.
Step 4: 3-Phospho-D-glycerate <=> 3-Phospho-D-glyceroyl phosphate. ATP + 3-Phospho-D-glycerate <=> ADP + 3-Phospho-D-glyceroyl phosphate (R01512, EC 2.7.2.3). Catalysed by phosphoglycerate kinase: HH212_10755.
Step 5: 3-Phospho-D-glyceroyl phosphate <=> D-Glyceraldehyde 3-phosphate. D-Glyceraldehyde 3-phosphate + Orthophosphate + NAD+ <=> 3-Phospho-D-glyceroyl phosphate + NADH + H+ (R01061, EC 1.2.1.12). Catalysed by glyceraldehyde 3-phosphate dehydrogenase (phosphorylating): gap (HH212_02690).
Step 6: D-Glyceraldehyde 3-phosphate <=> Glycerone phosphate (R01015, EC 5.3.1.1). Catalysed by triosephosphate isomerase (TIM): HH212_15950.
Step 7: Glycerone phosphate + D-Glyceraldehyde 3-phosphate <=> D-Fructose 1,6-bisphosphate. D-Fructose 1,6-bisphosphate <=> Glycerone phosphate + D-Glyceraldehyde 3-phosphate (R01068, EC 4.1.2.13). Catalysed by fructose-bisphosphate aldolase, class II: HH212_10765.
Step 8: D-Fructose 1,6-bisphosphate <=> D-Fructose 6-phosphate. D-Fructose 1,6-bisphosphate + H2O <=> D-Fructose 6-phosphate + Orthophosphate (R00762, EC 3.1.3.11). Catalysed by fructose-1,6-bisphosphatase I: HH212_12480.

## Reaction sequence 8
Step 1: ADP <=> dADP. dADP + Thioredoxin disulfide + H2O <=> Thioredoxin + ADP (R02017, EC 1.17.4.1). Catalysed by ribonucleoside-diphosphate reductase alpha chain: HH212_11555; ribonucleoside-diphosphate reductase beta chain: HH212_11560.
Step 2: dADP <=> dATP. ATP + dADP <=> ADP + dATP (R01137, EC 2.7.4.6). Catalysed by nucleoside-diphosphate kinase: ndk (HH212_15455).
Step 3: New starting compound: GDP <=> dGDP. dGDP + Thioredoxin disulfide + H2O <=> GDP + Thioredoxin (R02019, EC 1.17.4.1). Catalysed by ribonucleoside-diphosphate reductase alpha chain: HH212_11555; ribonucleoside-diphosphate reductase beta chain: HH212_11560.
Step 4: dGDP <=> dGTP. ATP + dGDP <=> ADP + dGTP (R01857, EC 2.7.4.6). Catalysed by nucleoside-diphosphate kinase: ndk.
Step 5: New starting compound: CDP <=> dCDP. dCDP + Thioredoxin disulfide + H2O <=> Thioredoxin + CDP (R02024, EC 1.17.4.1). Catalysed by ribonucleoside-diphosphate reductase alpha chain: HH212_11555; ribonucleoside-diphosphate reductase beta chain: HH212_11560.
Step 6: dCDP <=> dCTP. ATP + dCDP <=> ADP + dCTP (R02326, EC 2.7.4.6). Catalysed by nucleoside-diphosphate kinase: ndk.
Step 7: New starting compound: UDP <=> dUDP. dUDP + Thioredoxin disulfide + H2O <=> Thioredoxin + UDP (R02018, EC 1.17.4.1). Catalysed by ribonucleoside-diphosphate reductase alpha chain: HH212_11555; ribonucleoside-diphosphate reductase beta chain: HH212_11560.
Step 8: dUDP <=> dUTP. ATP + dUDP <=> ADP + dUTP (R02331, EC 2.7.4.6). Catalysed by nucleoside-diphosphate kinase: ndk.

## Reaction sequence 9 (genes listed for only part of it)
Step 1: Chorismate <=> 4-Hydroxybenzoate. 4-Hydroxybenzoate + Pyruvate <=> Chorismate (R01302, EC 4.1.3.40). Catalysed by chorismate lyase: HH212_11645.
Step 2: 4-Hydroxybenzoate + all-trans-Polyprenyl diphosphate <=> 4-Hydroxy-3-polyprenylbenzoate. all-trans-Polyprenyl diphosphate + 4-Hydroxybenzoate <=> 4-Hydroxy-3-polyprenylbenzoate + Diphosphate (R05000, EC 2.5.1.39). Catalysed by 4-hydroxybenzoate polyprenyltransferase: ubiA (HH212_03900).
Step 3: 4-Hydroxy-3-polyprenylbenzoate <=> 2-Polyprenylphenol. 2-Polyprenylphenol + CO2 <=> 4-Hydroxy-3-polyprenylbenzoate (R04985, EC 4.1.1.98). Catalysed by 4-hydroxy-3-polyprenylbenzoate decarboxylase: ubiD (HH212_00280); flavin prenyltransferase: HH212_08695.
Step 4: 2-Polyprenylphenol <=> 2-Polyprenyl-6-hydroxyphenol. 2-Polyprenylphenol + NADPH + H+ + Oxygen <=> 2-Polyprenyl-6-hydroxyphenol + NADP+ + H2O (R08768, EC 1.14.13.240). Catalysed by 2-polyprenylphenol 6-hydroxylase: HH212_04905.
Step 5: 2-Polyprenyl-6-hydroxyphenol <=> 2-Polyprenyl-6-methoxyphenol. 2-Polyprenyl-6-hydroxyphenol + S-Adenosyl-L-methionine <=> 2-Polyprenyl-6-methoxyphenol + S-Adenosyl-L-homocysteine (R08769, EC 2.1.1.222). Catalysed by 2-polyprenyl-6-hydroxyphenyl methylase / 3-demethylubiquinone-9 3-methyltransferase: ubiG (HH212_01320).
Step 6: 2-Polyprenyl-6-methoxyphenol <=> 2-Methoxy-6-all-trans-polyprenyl-1,4-benzoquinol. Reaction R12658.
Step 7: 2-Methoxy-6-all-trans-polyprenyl-1,4-benzoquinol <=> 5-Methoxy-2-methyl-3-(all-trans-polyprenyl)benzene-1,4-diol. S-Adenosyl-L-methionine + 2-Methoxy-6-all-trans-polyprenyl-1,4-benzoquinol <=> S-Adenosyl-L-homocysteine + 5-Methoxy-2-methyl-3-(all-trans-polyprenyl)benzene-1,4-diol (R09737, EC 2.1.1.201). Catalysed by demethylmenaquinone methyltransferase / 2-methoxy-6-polyprenyl-1,4-benzoquinol methylase: ubiE (HH212_05815).
Step 8: 5-Methoxy-2-methyl-3-(all-trans-polyprenyl)benzene-1,4-diol <=> 3-Demethylubiquinol. 5-Methoxy-2-methyl-3-(all-trans-polyprenyl)benzene-1,4-diol + Reduced acceptor + Oxygen <=> 3-Demethylubiquinol + Acceptor + H2O (R12067, EC 1.14.99.60). Catalysed by 3-demethoxyubiquinol 3-hydroxylase: coq7 (HH212_04265).
Step 9: 3-Demethylubiquinol <=> Ubiquinol. S-Adenosyl-L-methionine + 3-Demethylubiquinol <=> S-Adenosyl-L-homocysteine + Ubiquinol (R12657, EC 2.1.1.64). Catalysed by 2-polyprenyl-6-hydroxyphenyl methylase / 3-demethylubiquinone-9 3-methyltransferase: ubiG.

## Reaction sequence 10
Step 1: GTP <=> Formamidopyrimidine nucleoside triphosphate. Reaction R00428 (folE), as in step 1 of reaction sequence 1.
Step 2: Formamidopyrimidine nucleoside triphosphate <=> 2,5-Diaminopyrimidine nucleoside triphosphate. Reaction R05046 (folE), as in step 2 of reaction sequence 1.
Step 3: 2,5-Diaminopyrimidine nucleoside triphosphate <=> 2,5-Diamino-6-(5'-triphosphoryl-3',4'-trihydroxy-2'-oxopentyl)-amino-4-oxopyrimidine. Reaction R05048 (folE), as in step 3 of reaction sequence 1.
Step 4: 2,5-Diamino-6-(5'-triphosphoryl-3',4'-trihydroxy-2'-oxopentyl)-amino-4-oxopyrimidine <=> 7,8-Dihydroneopterin 3'-triphosphate. Reaction R04639 (folE), as in step 4 of reaction sequence 1.
Step 5: 7,8-Dihydroneopterin 3'-triphosphate <=> 6-Carboxy-5,6,7,8-tetrahydropterin. 7,8-Dihydroneopterin 3'-triphosphate + H2O <=> 6-Carboxy-5,6,7,8-tetrahydropterin + Acetaldehyde + Triphosphate (R09959, EC 4.1.2.50). Catalysed by 6-pyruvoyltetrahydropterin/6-carboxytetrahydropterin synthase: queD (HH212_21555).
Step 6: 6-Carboxy-5,6,7,8-tetrahydropterin <=> 7-Carboxy-7-carbaguanine. 6-Carboxy-5,6,7,8-tetrahydropterin <=> 7-Carboxy-7-carbaguanine + Ammonia (R10002, EC 4.3.99.3). Catalysed by 7-carboxy-7-deazaguanine synthase: queE (HH212_21550).
Step 7: 7-Carboxy-7-carbaguanine <=> 7-Cyano-7-carbaguanine. 2 ATP + Ammonia + 7-Carboxy-7-carbaguanine <=> 2 AMP + 2 Diphosphate + 7-Cyano-7-carbaguanine (R09978, EC 6.3.4.20). Catalysed by 7-cyano-7-deazaguanine synthase: queC (HH212_05435).
Step 8: 7-Cyano-7-carbaguanine <=> 7-Aminomethyl-7-carbaguanine. 7-Aminomethyl-7-carbaguanine + 2 NADP+ <=> 7-Cyano-7-carbaguanine + 2 NADPH + 2 H+ (R07605, EC 1.7.1.13). Catalysed by 7-cyano-7-deazaguanine reductase: queF (HH212_05855).

## Reaction sequence 11
Step 1: Oxaloacetate + Propanoyl-CoA <=> 2-Methylcitrate. 2-Methylcitrate + CoA <=> Propanoyl-CoA + Oxaloacetate + H2O (R00931, EC 2.3.3.5). Catalysed by 2-methylcitrate synthase: prpC.
Step 2: 2-Methylcitrate <=> 2-Methyl-trans-aconitate. 2-Methylcitrate <=> 2-Methyl-trans-aconitate + H2O (R11263, EC 4.2.1.117). Catalysed by 2-methylcitrate dehydratase (2-methyl-trans-aconitate forming): acnD (HH212_00710).
Step 3: 2-Methyl-trans-aconitate <=> (Z)-But-2-ene-1,2,3-tricarboxylate (R11264, EC 5.3.3.-). Catalysed by 2-methylaconitate isomerase: prpF (HH212_00705).
Step 4: (Z)-But-2-ene-1,2,3-tricarboxylate <=> (2S,3R)-3-Hydroxybutane-1,2,3-tricarboxylate. (2S,3R)-3-Hydroxybutane-1,2,3-tricarboxylate <=> (Z)-But-2-ene-1,2,3-tricarboxylate + H2O (R04425, EC 4.2.1.99). Catalysed by aconitate hydratase A / 2-methylisocitrate dehydratase: acnA.
Step 5: (2S,3R)-3-Hydroxybutane-1,2,3-tricarboxylate <=> Succinate. (2S,3R)-3-Hydroxybutane-1,2,3-tricarboxylate <=> Pyruvate + Succinate (R00409, EC 4.1.3.30). Catalysed by isocitrate/methylisocitrate lyase: aceA (HH212_16805); methylisocitrate lyase: prpB (HH212_00720).
Step 6: Succinate <=> Fumarate. Reaction R02164 (HH212_15240, HH212_15245, sdhC, sdhD), as in step 8 of reaction sequence 3.
Step 7: Fumarate <=> (S)-Malate. Reaction R01082 (HH212_02170, fumC), as in step 9 of reaction sequence 3.
Step 8: (S)-Malate <=> Oxaloacetate. Reaction R00342 (HH212_15220, HH212_26800), as in step 10 of reaction sequence 3.

## Reaction sequence 12
Step 1: Phosphoenolpyruvate + D-Erythrose 4-phosphate <=> 2-Dehydro-3-deoxy-D-arabino-heptonate 7-phosphate. Phosphoenolpyruvate + D-Erythrose 4-phosphate + H2O <=> 2-Dehydro-3-deoxy-D-arabino-heptonate 7-phosphate + Orthophosphate (R01826, EC 2.5.1.54). Catalysed by 3-deoxy-7-phosphoheptulonate synthase: aroG (HH212_02610), HH212_12145.
Step 2: 2-Dehydro-3-deoxy-D-arabino-heptonate 7-phosphate <=> 3-Dehydroquinate. 2-Dehydro-3-deoxy-D-arabino-heptonate 7-phosphate <=> 3-Dehydroquinate + Orthophosphate (R03083, EC 4.2.3.4). Catalysed by shikimate kinase / 3-dehydroquinate synthase: aroB (HH212_06105).
Step 3: 3-Dehydroquinate <=> 3-Dehydroshikimate. 3-Dehydroquinate <=> 3-Dehydroshikimate + H2O (R03084, EC 4.2.1.10). Catalysed by 3-dehydroquinate dehydratase II: aroQ (HH212_11620).
Step 4: 3-Dehydroshikimate <=> Shikimate. Shikimate + NADP+ <=> 3-Dehydroshikimate + NADPH + H+ (R02413, EC 1.1.1.25). Catalysed by shikimate dehydrogenase: aroE (HH212_11660), aroE (HH212_20190).
Step 5: Shikimate <=> Shikimate 3-phosphate. ATP + Shikimate <=> ADP + Shikimate 3-phosphate (R02412, EC 2.7.1.71). Catalysed by shikimate kinase / 3-dehydroquinate synthase: aroB.
Step 6: Shikimate 3-phosphate <=> 5-O-(1-Carboxyvinyl)-3-phosphoshikimate. Phosphoenolpyruvate + Shikimate 3-phosphate <=> Orthophosphate + 5-O-(1-Carboxyvinyl)-3-phosphoshikimate (R03460, EC 2.5.1.19). Catalysed by 3-phosphoshikimate 1-carboxyvinyltransferase: aroA (HH212_01280).

This pathway is Metabolic pathways - Massilia forsythiae.
KEGG pathway mfy01100
Class: Pathway map
